De Novo Triacylglycerol Biosynthesis TG(16:0/22:5(4Z,7Z,10Z,13Z,16Z)/24:1(15Z)) (SMP0065461, PW066471)

Organism: Mus musculus
Category: Metabolic

Summary:
A triglyceride (TG, triacylglycerol, TAG, or triacylglyceride) is an ester derived from glycerol and three fatty acids. Triglycerides are the main constituents of body fat in humans and other animals, as well as vegetable fat. They are also present in the blood to enable the bidirectional transference of adipose fat and blood glucose from the liver, and are a major component of human skin oils (Wikipedia). De novo biosynthesis of triglycerides is also known as the phosphatidic acid pathway, and it is mainly associated with the liver and adipose tissue. All membrane-localized enzymes are coloured dark green in the image. First, dihydroxyacetone phosphate (or glycerone phosphate) from glycolysis is used by the cytosolic enzyme glycerol-3-phosphate dehydrogenase [NAD(+)] to synthesize sn-glycerol 3-phosphate. Second, the mitochondrial outer membrane enzyme glycerol-3-phosphate acyltransferase esterifies an acyl-group to the sn-1 position of sn-glycerol 3-phosphate to form 1-acyl-sn-glycerol 3-phosphate (lysophosphatidic acid or LPA). The next three steps are localized to the endoplasmic reticulum membrane. The enzyme 1-acyl-sn-glycerol-3-phosphate acyltransferase converts LPA into phosphatidic acid (1,2-diacyl-sn-glycerol 3-phosphate) by esterifying an acyl-group to the sn-2 position of the glycerol backbone. Next, magnesium-dependent phosphatidate phosphatase catalyzes the conversion of phosphatidic acid into diacylglycerol. Last, the enzyme diacylglycerol O-acyltransferase synthesizes triacylglycerol from diacylglycerol and a fatty acyl-CoA.

Reactions:
1. NADH + Dihydroxyacetone phosphate + Hydrogen Ion => NAD + Glycerol 3-phosphate; catalyst: Glycerol-3-phosphate dehydrogenase [NAD(+)], cytoplasmic (Gpd1)
2. Palmityl-CoA + Glycerol 3-phosphate => Coenzyme A + LPA(16:0/0:0); catalyst: Glycerol-3-phosphate acyltransferase 1, mitochondrial (Gpam)
3. Transport: LPA(16:0/0:0) [Mitochondrial Outer Membrane] => LPA(16:0/0:0) [Endoplasmic Reticulum Membrane]
4. Osbondoyl-CoA + LPA(16:0/0:0) => Coenzyme A + PA(16:0/22:5(4Z,7Z,10Z,13Z,16Z)); catalyst: 1-acyl-sn-glycerol-3-phosphate acyltransferase beta (Agpat2)
5. Water + PA(16:0/22:5(4Z,7Z,10Z,13Z,16Z)) => DG(16:0/22:5(4Z,7Z,10Z,13Z,16Z)/0:0) + Phosphate; catalyst: Phosphatidate phosphatase LPIN1 (Lpin1)
6. Nervonoyl-CoA + DG(16:0/22:5(4Z,7Z,10Z,13Z,16Z)/0:0) => Coenzyme A + TG(16:0/22:5(4Z,7Z,10Z,13Z,16Z)/24:1(15Z)); catalyst: Diacylglycerol O-acyltransferase 1 (Dgat1)

Linked pathways:
Glycolysis via Dihydroxyacetone phosphate

Proteins:
Diacylglycerol O-acyltransferase 1 (Dgat1, Q9Z2A7); Glycerol-3-phosphate acyltransferase 1, mitochondrial (Gpam, Q61586); Phosphatidate phosphatase LPIN1 (Lpin1, Q91ZP3); 1-acyl-sn-glycerol-3-phosphate acyltransferase beta (Agpat2, Q8K3K7); Glycerol-3-phosphate dehydrogenase [NAD(+)], cytoplasmic (Gpd1, P13707)

Metabolites:
Coenzyme A; DG(16:0/22:5(4Z,7Z,10Z,13Z,16Z)/0:0); Dihydroxyacetone phosphate; Glycerol 3-phosphate; Hydrogen Ion; LPA(16:0/0:0); NAD; NADH; Nervonoyl-CoA; Osbondoyl-CoA; PA(16:0/22:5(4Z,7Z,10Z,13Z,16Z)); Palmityl-CoA; Phosphate; TG(16:0/22:5(4Z,7Z,10Z,13Z,16Z)/24:1(15Z)); Water